Pathway: Carbon fixation in photosynthetic organisms - Corynebacterium diphtheriae NCTC11397
KEGG pathway cdip00710
Organism: Corynebacterium diphtheriae NCTC11397 (Prokaryotes > Bacteria > Actinomycetota > Corynebacterium)
Genes are placed on KEGG's reference pathway by orthology. The organism may not use every step.
Class: Metabolism > Energy metabolism

CAM (Crassulacean acid metabolism), dark (module M00168, complete in this genome):
(1) Phosphoenolpyruvate + CO2 => Oxaloacetate. Orthophosphate + Oxaloacetate <=> H2O + Phosphoenolpyruvate + CO2 (R00345, EC 4.1.1.31). Catalysed by phosphoenolpyruvate carboxylase: ppc (ERS451417_01037).
(2) Oxaloacetate => (S)-Malate. (S)-Malate + NAD+ <=> Oxaloacetate + NADH + H+ (R00342, EC 1.1.1.37). Catalysed by malate dehydrogenase: mdh (ERS451417_01803).

Reductive pentose phosphate cycle (Calvin cycle) (module M00165, partly present):
(1) CO2 + D-Ribulose 1,5-bisphosphate => 3-Phospho-D-glycerate. Reaction R00024. No gene is listed for this step.
(2) 3-Phospho-D-glycerate => 3-Phospho-D-glyceroyl phosphate. ATP + 3-Phospho-D-glycerate <=> ADP + 3-Phospho-D-glyceroyl phosphate (R01512, EC 2.7.2.3). Catalysed by phosphoglycerate kinase: pgk (ERS451417_01309).
(3) 3-Phospho-D-glyceroyl phosphate => D-Glyceraldehyde 3-phosphate. D-Glyceraldehyde 3-phosphate + Orthophosphate + NAD+ <=> 3-Phospho-D-glyceroyl phosphate + NADH + H+ (R01061, EC 1.2.1.12). Catalysed by glyceraldehyde 3-phosphate dehydrogenase (phosphorylating): gapB (ERS451417_00794), gapA (ERS451417_01310).
(4) D-Glyceraldehyde 3-phosphate <=> Glycerone phosphate (R01015, EC 5.3.1.1). Catalysed by triosephosphate isomerase (TIM): tpi (ERS451417_01308).
(5) D-Glyceraldehyde 3-phosphate + Glycerone phosphate => D-Fructose 1,6-bisphosphate. D-Fructose 1,6-bisphosphate <=> Glycerone phosphate + D-Glyceraldehyde 3-phosphate (R01068, EC 4.1.2.13). Catalysed by fructose-bisphosphate aldolase, class II: fda (ERS451417_02120).
(6) D-Fructose 1,6-bisphosphate => D-Fructose 6-phosphate. D-Fructose 1,6-bisphosphate + H2O <=> D-Fructose 6-phosphate + Orthophosphate (R00762, EC 3.1.3.11). Catalysed by fructose-1,6-bisphosphatase II: fbp (ERS451417_00843).
(7) D-Fructose 6-phosphate + D-Glyceraldehyde 3-phosphate <=> D-Erythrose 4-phosphate + D-Xylulose 5-phosphate (R01067, EC 2.2.1.1). Catalysed by transketolase: tkt (ERS451417_01302).
(8) D-Erythrose 4-phosphate + Glycerone phosphate => Sedoheptulose 1,7-bisphosphate. Sedoheptulose 1,7-bisphosphate <=> Glycerone phosphate + D-Erythrose 4-phosphate (R01829, EC 4.1.2.13). Catalysed by fructose-bisphosphate aldolase, class II: fda.
(9) From the product of step 7: D-Erythrose 4-phosphate + D-Fructose 6-phosphate => Sedoheptulose 7-phosphate + D-Glyceraldehyde 3-phosphate. Sedoheptulose 7-phosphate + D-Glyceraldehyde 3-phosphate <=> D-Erythrose 4-phosphate + D-Fructose 6-phosphate (R08575, EC 2.2.1.2). Catalysed by transaldolase: tal (ERS451417_01303).
(10) From the product of step 8: Sedoheptulose 1,7-bisphosphate => Sedoheptulose 7-phosphate. Reaction R01845. No gene is listed for this step.
(11) Sedoheptulose 7-phosphate + D-Glyceraldehyde 3-phosphate <=> D-Ribose 5-phosphate + D-Xylulose 5-phosphate (R01641, EC 2.2.1.1). Catalysed by transketolase: tkt.
(12) D-Ribose 5-phosphate <=> D-Ribulose 5-phosphate (R01056, EC 5.3.1.6). Catalysed by ribose 5-phosphate isomerase B: rpi (ERS451417_01814).
(13) From the product of step 11: D-Xylulose 5-phosphate => D-Ribulose 5-phosphate. D-Ribulose 5-phosphate <=> D-Xylulose 5-phosphate (R01529, EC 5.1.3.1). Catalysed by ribulose-phosphate 3-epimerase: rpe (ERS451417_01320).
(14) D-Ribulose 5-phosphate => D-Ribulose 1,5-bisphosphate. Reaction R01523. No gene is listed for this step.

Modules complete in this genome:
CAM (Crassulacean acid metabolism), dark (M00168)
